One subsystem of Path2Models BMID000000142319, a genome-scale metabolic model of alpha proteobacterium HIMB59: 26 reactions and 26 genes.
The model assigns no subsystems; reactions are grouped by the KEGG pathway of their KEGG reaction, so a group may be only a fragment of its pathway. Arrows are two-way because the pipeline did not curate directions.

reaction | equation | compartment | EC | gene rule | PMID
5-phosphoribosylamine:diphosphate phospho-alpha-D-ribosyltransferase (glutamate-amidating) | H2O + L-glutamine zwitterion + 5-phosphoribosyl diphosphate <-> diphosphate(3-) + 5-phosphonato-D-ribosylaminium(1-) + L-glutamate | intracellular | 2.4.2.14 | HIMB59_00014550 | -
hydrogen-carbonate:L-glutamine amido-ligase (ADP-forming, carbamate-phosphorylating) | H2O + 2 ATP + L-glutamine zwitterion + bicarbonate <-> 2 H(+) + carbamoyl phosphate(2-) + 2 ADP + L-glutamate + phosphate | intracellular | 6.3.5.5 | HIMB59_00009480 or HIMB59_00009490 | -
carbamoyl-phosphate:L-aspartate carbamoyltransferase | H(+) + N-carbamoyl-L-aspartate(2-) + phosphate <-> carbamoyl phosphate(2-) + L-aspartate(1-) | intracellular | 2.1.3.2 | HIMB59_00014270 | -
IMP:L-aspartate ligase (GDP-forming) | H(+) + IMP(2-) + L-aspartate(1-) + GTP <-> 2 H(+) + GDP(2-) + N(6)-(1,2-dicarboxylatoethyl)-AMP(4-) + phosphate | intracellular | 6.3.4.4 | HIMB59_00000300 | -
N6-(1,2-dicarboxyethyl)AMP AMP-lyase (fumarate-forming) | AMP + fumarate(2-) <-> N(6)-(1,2-dicarboxylatoethyl)-AMP(4-) | intracellular | 4.3.2.2 | HIMB59_00015190 | -
L-aspartate:L-glutamine amido-ligase (AMP-forming) | H2O + ATP + L-glutamine zwitterion + L-aspartate(1-) <-> H(+) + diphosphate(3-) + AMP + L-asparagine zwitterion + L-glutamate | intracellular | 6.3.5.4 | HIMB59_00014810 or HIMB59_00015140 or HIMB59_00006110 or HIMB59_00006120 | -
L-aspartate:ammonia ligase (AMP-forming) | H(+) + diphosphate(3-) + AMP + L-asparagine zwitterion <-> NH4(+) + ATP + L-aspartate(1-) | intracellular | 6.3.1.1, 6.3.5.4 | HIMB59_00014810 or HIMB59_00015140 | -
L-Aspartate:2-oxoglutarate aminotransferase | oxaloacetate + L-glutamate <-> 2-oxoglutarate + L-aspartate(1-) | intracellular | 2.6.1.1 | HIMB59_00008190 or HIMB59_00011250 | -
L-Glutamate:NADP+ oxidoreductase (transaminating) | H(+) + 2-oxoglutarate + L-glutamine zwitterion + NADPH <-> NADP(+) + 2 L-glutamate | intracellular | 1.4.1.13 | HIMB59_00006110 or HIMB59_00006120 or HIMB59_00008190 or HIMB59_00011250 or HIMB59_00014810 or HIMB59_00015140 | -
L-glutamate:NAD+ oxidoreductase (transaminating) | H(+) + NADH(2-) + 2-oxoglutarate + L-glutamine zwitterion <-> NAD(+) + 2 L-glutamate | intracellular | 1.4.1.14 | HIMB59_00006110 or HIMB59_00006120 or HIMB59_00008190 or HIMB59_00011250 or HIMB59_00014810 or HIMB59_00015140 | -
4-aminobutanoate:2-oxoglutarate aminotransferase | 4-oxobutanoate + L-glutamate <-> 4-aminobutanoate + 2-oxoglutarate | intracellular | 2.6.1.19 | HIMB59_00008300 | -
4-aminobutyrate transaminase (pyruvate dependent) | 4-oxobutanoate + L-alanine zwitterion <-> 4-aminobutanoate + pyruvate | intracellular | 2.6.1.-, 2.6.1.96 | HIMB59_00008300 | -
L-Alanine:glyoxylate aminotransferase | pyruvate + glycine <-> L-alanine zwitterion + glyoxylate | intracellular | 2.6.1.44 | HIMB59_00013910 or HIMB59_00008070 | -
L-Alanine:NAD+ oxidoreductase (deaminating) | H2O + L-alanine zwitterion + NAD(+) <-> H(+) + NADH(2-) + NH4(+) + pyruvate | intracellular | 1.4.1.1 | HIMB59_00008070 or HIMB59_00013910 | -
Succinate-semialdehyde:NAD+ oxidoreductase | 2 H(+) + NADH(2-) + succinate(2-) <-> 4-oxobutanoate + H2O + NAD(+) | intracellular | 1.2.1.16, 1.2.1.24 | HIMB59_00006760 | -
L-glutamate:NAD+ oxidoreductase (deaminating) | H2O + NAD(+) + L-glutamate <-> H(+) + NADH(2-) + NH4(+) + 2-oxoglutarate | intracellular | 1.4.1.2, 1.4.1.3, 1.4.1.4 | HIMB59_00006110 or HIMB59_00006120 or HIMB59_00008190 or HIMB59_00011250 | -
L-Glutamate:NADP+ oxidoreductase (deaminating) | H2O + NADP(+) + L-glutamate <-> H(+) + NH4(+) + 2-oxoglutarate + NADPH | intracellular | 1.4.1.13, 1.4.1.2, 1.4.1.3, 1.4.1.4 | HIMB59_00006110 or HIMB59_00006120 or HIMB59_00008190 or HIMB59_00011250 | -
L-Alanine:2-oxoglutarate aminotransferase | pyruvate + L-glutamate <-> 2-oxoglutarate + L-alanine zwitterion | intracellular | 2.6.1.2 | HIMB59_00008070 or HIMB59_00013910 or HIMB59_00008190 or HIMB59_00011250 | -
L-alanine:oxaloacetate aminotransferase | pyruvate + L-aspartate(1-) <-> L-alanine zwitterion + oxaloacetate | intracellular | 2.6.1.12 | HIMB59_00008070 or HIMB59_00013910 | -
L-Glutamate:ammonia ligase (ADP-forming) | H(+) + L-glutamine zwitterion + ADP + phosphate <-> NH4(+) + ATP + L-glutamate | intracellular | 6.3.1.2 | HIMB59_00000070 or HIMB59_00008340 or HIMB59_00010750 or HIMB59_00012940 or HIMB59_00013120 or HIMB59_00013170 or HIMB59_00013230 | -
L-glutamine:D-fructose-6-phosphate isomerase (deaminating) | L-glutamine zwitterion + beta-D-fructofuranose 6-phosphate(2-) <-> 2-ammonio-2-deoxy-D-glucopyranose 6-phosphate(1-) + L-glutamate | intracellular | 2.6.1.16 | HIMB59_00000020 | -
L-Glutamine amidohydrolase | H2O + L-glutamine zwitterion <-> NH4(+) + L-glutamate | intracellular | 1.4.1.13, 1.4.7.1, 3.5.1.2, 3.5.1.38, 4.3.3.6, 6.3.5.4, 6.3.5.5 | HIMB59_00000070 or HIMB59_00008340 or HIMB59_00010750 or HIMB59_00012940 or HIMB59_00013120 or HIMB59_00013170 or HIMB59_00013230 | -
L-Asparagine amidohydrolase | NH4(+) + L-aspartate(1-) <-> L-asparagine zwitterion + H2O | intracellular | 3.5.1.1, 3.5.1.38, 3.5.5.4 | HIMB59_00014810 or HIMB59_00015140 | -
Succinate-semialdehyde:NADP+ oxidoreductase | 2 H(+) + succinate(2-) + NADPH <-> 4-oxobutanoate + H2O + NADP(+) | intracellular | 1.2.1.16, 1.2.1.79 | HIMB59_00006760 | -
L-Citrulline:L-aspartate ligase (AMP-forming) | H(+) + diphosphate(3-) + AMP + (N(omega)-L-arginino)succinate(1-) <-> L-citrulline zwitterion + ATP + L-aspartate(1-) | intracellular | 6.3.4.5 | HIMB59_00003270 | -
2-(Nomega-L-arginino)succinate arginine-lyase (fumarate-forming) | L-argininium(1+) + fumarate(2-) <-> (N(omega)-L-arginino)succinate(1-) | intracellular | 4.3.2.1 | HIMB59_00007220 | -

Subsystem: Alanine, aspartate and glutamate metabolism